De Novo Triacylglycerol Biosynthesis TG(16:0/20:3(8Z,11Z,14Z)/18:3(9Z,12Z,15Z)) (SMP0032794, PW033694)

Organism: Homo sapiens
Category: Metabolite Pathway / Metabolic

Steps:
1. NADH + Dihydroxyacetone phosphate + Hydrogen Ion => NAD + Glycerol 3-phosphate; enzyme: Glycerol-3-phosphate dehydrogenase [NAD(+)], cytoplasmic (GPD1)
2. Palmityl-CoA + Glycerol 3-phosphate => Coenzyme A + LPA(16:0/0:0); enzyme: Glycerol-3-phosphate acyltransferase 1, mitochondrial (GPAM)
3. Dihomo-gamma-Linolenoyl-CoA + LPA(16:0/0:0) => Coenzyme A + PA(16:0/20:3(8Z,11Z,14Z)); enzyme: 1-acyl-sn-glycerol-3-phosphate acyltransferase alpha (AGPAT1)
4. Water + PA(16:0/20:3(8Z,11Z,14Z)) => DG(16:0/20:3(8Z,11Z,14Z)/0:0) + Phosphate; enzyme: Phosphatidate phosphatase LPIN1 (LPIN1)
5. alpha-Linolenoyl-CoA + DG(16:0/20:3(8Z,11Z,14Z)/0:0) => Coenzyme A + TG(16:0/20:3(8Z,11Z,14Z)/18:3(9Z,12Z,15Z)); enzyme: Diacylglycerol O-acyltransferase 1 (DGAT1)

Linked pathways:
Glycolysis via Dihydroxyacetone phosphate

Proteins:
Glycerol-3-phosphate acyltransferase 1, mitochondrial (GPAM, Q9HCL2); Glycerol-3-phosphate dehydrogenase [NAD(+)], cytoplasmic (GPD1, P21695); 1-acyl-sn-glycerol-3-phosphate acyltransferase alpha (AGPAT1, Q99943); Diacylglycerol O-acyltransferase 1 (DGAT1, O75907); Phosphatidate phosphatase LPIN1 (LPIN1, Q14693)

Metabolites:
Coenzyme A; DG(16:0/20:3(8Z,11Z,14Z)/0:0); Dihomo-gamma-Linolenoyl-CoA; Dihydroxyacetone phosphate; Glycerol 3-phosphate; Hydrogen Ion; LPA(16:0/0:0); NAD; NADH; PA(16:0/20:3(8Z,11Z,14Z)); Palmityl-CoA; Phosphate; TG(16:0/20:3(8Z,11Z,14Z)/18:3(9Z,12Z,15Z)); Water; alpha-Linolenoyl-CoA

Summary:
A triglyceride (TG, triacylglycerol, TAG, or triacylglyceride) is an ester derived from glycerol and three fatty acids. Triglycerides are the main constituents of body fat in humans and other animals, as well as vegetable fat. They are also present in the blood to enable the bidirectional transference of adipose fat and blood glucose from the liver, and are a major component of human skin oils. (Wikipedia) De novo biosynthesis of triglycerides is also known as the phosphatidic acid pathway, and it is mainly associated with the liver and adipose tissue. All membrane-localized enzymes are coloured dark green in the image. First, dihydroxyacetone phosphate (or glycerone phosphate) from glycolysis is used by the cytosolic enzyme glycerol-3-phosphate dehydrogenase [NAD(+)] to synthesize sn-glycerol 3-phosphate. Second, the mitochondrial outer membrane enzyme glycerol-3-phosphate acyltransferase esterifies an acyl-group to the sn-1 position of sn-glycerol 3-phosphate to form 1-acyl-sn-glycerol 3-phosphate (lysophosphatidic acid or LPA). The next three steps are localized to the endoplasmic reticulum membrane. The enzyme 1-acyl-sn-glycerol-3-phosphate acyltransferase converts LPA into phosphatidic acid (1,2-diacyl-sn-glycerol 3-phosphate) by esterifying an acyl-group to the sn-2 position of the glycerol backbone. Next, magnesium-dependent phosphatidate phosphatase catalyzes the conversion of phosphatidic acid into diacylglycerol. Last, the enzyme diacylglycerol O-acyltransferase synthesizes triacylglycerol from diacylglycerol and a fatty acyl-CoA.

References:
PMID 18238778, PMID 21873652, PMID 16214399, PMID 8944226, PMID 24549054, PMID 7772607, PMID 14702039, PMID 17974005